blankName (saracardoso/Metabolic_Models): Retinol metabolism
Organism: Homo sapiens
63 reactions and 99 genes.

1. MAR06632, EC 1.1.1.300
   NADP+ + retinol => H+ + NADPH + retinal  (endoplasmic reticulum)
   Genes: RDH11 or DHRS9 or RDH8 or RDH10 or RDH12 or DHRS3

2. MAR06647, EC 1.2.1.36
   H2O + NAD+ + retinal => 2 H+ + NADH + retinoate  (endoplasmic reticulum)
   Genes: ALDH1A2 or ALDH1A1 Closed in the default model.

3. MAR06658, EC 1.14.14.1
   H+ + NADPH + O2 + retinoate => 18-hydroxy-all-trans-retinoate + H2O + NADP+  (endoplasmic reticulum)
   Genes: CYP3A43 or CYP2D6 or CYP3A5 or CYP2C18 or CYP2E1 or CYP2J2 or CYP19A1 or CYP1B1 or CYP2C9 or CYP2C8 or CYP1A1 or CYP1A2 or CYP4B1 or CYP2U1 or CYP3A4 or CYP3A7 or CYP2C19 or CYP2S1 or CYP4F11 or CYP4Z1 or CYP4F12 or CYP4X1 or CYP4F8 or CYP2B6 or CYP2F1 or CYP2A13 or CYP2A7 or CYP2A6
   Evidence: PMID 12091498, 10823918

4. MAR06660
   9-cis-retinoate <=> retinoate  (endoplasmic reticulum)
   Evidence: PMID 9647871

5. MAR06674, EC 1.2.1.36
   13-cis-retinal + H2O + NAD+ <=> 2 H+ + NADH + retinoate  (endoplasmic reticulum)
   Genes: ALDH1A2 or ALDH1A1
   Evidence: PMID 10559215

6. MAR06701, EC 1.14.-.-
   H+ + NADPH + O2 + retinoate => 4-hydroxy-all-trans-retinoate + H2O + NADP+  (endoplasmic reticulum)
   Genes: CYP26A1

7. MAR06703, EC 1.14.-.-
   4-hydroxy-all-trans-retinoate + H+ + NADPH + O2 => 4-oxo-all-trans-retinoate + 2 H2O + NADP+  (endoplasmic reticulum)
   Genes: CYP26B1

8. MAR08713, EC 2.4.1.17
   retinoate + UDP-glucuronate => retinoyl-glucuronide + UDP  (endoplasmic reticulum)
   Genes: UGT1A1 or UGT1A8 or UGT1A10

9. MAR06649, EC 1.14.14.1
   H+ + NADPH + O2 + retinal => 4-OH-retinal + H2O + NADP+  (endoplasmic reticulum)
   Genes: CYP1A2
   Evidence: PMID 9647871

10. MAR06650
   retinal => 9-cis-retinal  (endoplasmic reticulum)
   Genes: RBP2 or RBP1
   Evidence: PMID 9647871

11. MAR06652, EC 1.2.1.36
   9-cis-retinal + H2O + NAD+ => 9-cis-retinoate + 2 H+ + NADH  (endoplasmic reticulum)
   Genes: ALDH1A2 or ALDH1A1
   Evidence: PMID 11007799, 11279029, 10559215 Closed in the default model.

12. MAR06665, EC 1.14.-.-
   9-cis-retinoate + NADPH + O2 => 4-oxo-9-cis-retinoate + H+ + H2O + NADP+  (endoplasmic reticulum)
   Genes: CYP26B1
   Evidence: PMID 12091498, 10823918

13. MAR06669, EC 2.4.1.17
   4-oxo-9-cis-retinoate + UDP-glucuronate => 4-oxo-9-cis-retinoyl-beta-glucuronide + UDP  (endoplasmic reticulum)
   Genes: UGT2B10 or UGT2A3 or UGT2B28 or UGT3A1 or UGT2B4 or UGT1A6 or UGT3A2 or UGT2B7 or UGT2A1 or UGT2B15 or UGT2B17 or UGT2B11 or UGT1A5 or UGT1A9 or UGT1A1 or UGT1A8 or UGT1A10 or UGT1A3 or UGT1A7 or UGT1A4
   Evidence: PMID 8295481

14. MAR06654, EC 1.14.14.1
   9-cis-retinal + H+ + NADPH + O2 => 4-OH-9-cis-retinal + H2O + NADP+  (endoplasmic reticulum)
   Genes: CYP1A2
   Evidence: PMID 9647871

15. MAR06656, EC 1.14.14.1
   4-OH-9-cis-retinal + H+ + NADPH + O2 => 4-oxo-9-cis-retinal + 2 H2O + NADP+  (endoplasmic reticulum)
   Genes: CYP1A2

16. MAR06633, EC 1.1.1.1, 1.1.1.105
   NAD+ + retinol => H+ + NADH + retinal  (endoplasmic reticulum)
   Genes: HSD17B6 or RDH5 or ADHFE1 or SDR16C5 or ADH6 or ADH1A or ADH7 or ADH1B or ADH5 or ADH4 or ADH1C

17. MAR06636, EC 3.1.1.1, 3.1.1.3
   H2O + retinyl-ester => H+ + retinol + fatty acid pool  (cytosol)
   Genes: PNPLA4 or LIPE or PNPLA3 or LIPG or AADAC or DAGLA or RBP4 or CES5A or DAGLB or LIPC or CEL or CES3 or CES2 or PNLIP or PNPLA2 or LIPF or PNLIPRP1 or CES1 or PNLIPRP3 or PNLIPRP2 Closed in the default model.

18. MAR06630, EC 1.1.1.300
   NADP+ + retinol => H+ + NADPH + retinal  (cytosol)
   Genes: RDH11 or DHRS9 or RDH8 or RDH10 or RDH12 or DHRS3 Closed in the default model.

19. MAR06646, EC 1.2.1.36
   H2O + NAD+ + retinal => 2 H+ + NADH + retinoate  (cytosol)
   Genes: ALDH1A2 or ALDH1A1 Closed in the default model.

20. MAR06657, EC 1.14.14.1
   H+ + NADPH + O2 + retinoate => 18-hydroxy-all-trans-retinoate + H2O + NADP+  (cytosol)
   Genes: CYP3A43 or CYP2D6 or CYP3A5 or CYP2C18 or CYP2E1 or CYP2J2 or CYP19A1 or CYP1B1 or CYP2C9 or CYP2C8 or CYP1A1 or CYP1A2 or CYP4B1 or CYP2U1 or CYP3A4 or CYP3A7 or CYP2C19 or CYP2S1 or CYP4F11 or CYP4Z1 or CYP4F12 or CYP4X1 or CYP4F8 or CYP2B6 or CYP2F1 or CYP2A13 or CYP2A7 or CYP2A6
   Evidence: PMID 12091498, 10823918

21. MAR06700, EC 1.14.-.-
   H+ + NADPH + O2 + retinoate => 4-hydroxy-all-trans-retinoate + H2O + NADP+  (cytosol)
   Genes: CYP26A1

22. MAR06702, EC 1.14.-.-
   4-hydroxy-all-trans-retinoate + H+ + NADPH + O2 => 4-oxo-all-trans-retinoate + 2 H2O + NADP+  (cytosol)
   Genes: CYP26B1

23. MAR08698
   2 H+ + NADPH + retinoate <=> H2O + NADP+ + retinal  (cytosol)

24. MAR06648, EC 1.14.14.1
   H+ + NADPH + O2 + retinal => 4-OH-retinal + H2O + NADP+  (cytosol)
   Genes: CYP1A2
   Evidence: PMID 9647871

25. MAR06651
   retinal => 11-cis-retinal  (cytosol)
   Genes: RBP2 or RBP1 Closed in the default model.

26. MAR06638, EC 1.1.1.105
   11-cis-retinal + H+ + NADH => 11-cis-retinol + NAD+  (cytosol)
   Genes: HSD17B6 or RDH5 or RDH16 or RLBP1 or DHRS4 or SDR16C5 or DHRS4L2 or RBP3 Closed in the default model.

27. MAR08711
   11-cis-retinol <=> retinol  (cytosol)

28. MAR06631, EC 1.1.1.1, 1.1.1.105
   NAD+ + retinol => H+ + NADH + retinal  (cytosol)
   Genes: HSD17B6 or RDH5 or ADHFE1 or SDR16C5 or ADH6 or ADH1A or ADH7 or ADH1B or ADH5 or ADH4 or ADH1C Closed in the default model.

29. MAR06690
   APE + H+ + H2O <=> PE-LD pool + retinal  (cytosol)

30. MAR06691
   A2PE-H2 + H2O <=> APE + H+ + retinal  (cytosol)

31. MAR08702
   9-cis-retinal <=> retinal  (cytosol)

32. MAR06634, EC 1.14.-.-
   NADPH + O2 + retinol => 4-oxoretinol + H+ + H2O + NADP+  (cytosol)
   Genes: CYP26A1

33. MAR06641, EC 1.14.-.-
   H+ + NADPH + O2 + retinol => 4-hydroxyvitamin A1 + H2O + NADP+  (cytosol)
   Genes: CYP26B1
   Evidence: PMID 9581846

34. MAR06643
   retinol => 9-cis-retinol  (cytosol)
   Genes: RBP2 or RBP1

35. MAR06645
   retinol => 13-cis-retinol  (cytosol)
   Genes: RBP2 or RBP1 Closed in the default model.

36. MAR08709, EC 1.1.1.105
   11-cis-retinal + H+ + NADPH => 11-cis-retinol + NADP+  (cytosol)
   Genes: HSD17B6 or RDH5 or RDH16 or RLBP1 or DHRS4 or SDR16C5 or DHRS4L2 or RBP3 Closed in the default model.

37. MAR08700
   H+ + NADPH + O2 + retinoate => 4-hydroxyretinoic acid + H2O + NADP+  (cytosol)
   Genes: CYP2J2 or CYP2C9 or CYP2C8 Closed in the default model.

38. MAR06637, EC 3.1.1.64
   H2O + retinyl-ester => 11-cis-retinol + H+ + fatty acid pool  (cytosol)
   Genes: RPE65 Closed in the default model.

39. MAR06642, EC 1.14.-.-
   H+ + NADPH + O2 + retinol => 4-hydroxyvitamin A1 + H2O + NADP+  (endoplasmic reticulum)
   Genes: CYP26B1
   Evidence: PMID 9581846

40. MAR06644, EC 1.1.1.105
   9-cis-retinal + H+ + NADH => 9-cis-retinol + NAD+  (cytosol)
   Genes: HSD17B6 or RDH5 or RDH16 or RLBP1 or DHRS4 or SDR16C5 or DHRS4L2 or RBP3 Closed in the default model.

41. MAR06653, EC 1.14.14.1
   9-cis-retinal + H+ + NADPH + O2 => 4-OH-9-cis-retinal + H2O + NADP+  (cytosol)
   Genes: CYP1A2
   Evidence: PMID 9647871

42. MAR06655, EC 1.14.14.1
   4-OH-9-cis-retinal + H+ + NADPH + O2 => 4-oxo-9-cis-retinal + 2 H2O + NADP+  (cytosol)
   Genes: CYP1A2

43. MAR06659
   9-cis-retinoate => retinoate  (cytosol)
   Evidence: PMID 9647871 Closed in the default model.

44. MAR06664, EC 1.14.-.-
   9-cis-retinoate + NADPH + O2 => 4-oxo-9-cis-retinoate + H+ + H2O + NADP+  (cytosol)
   Genes: CYP26B1
   Evidence: PMID 12091498, 10823918

45. MAR06668, EC 2.4.1.17
   4-oxo-9-cis-retinoate + UDP-glucuronate <=> 4-oxo-9-cis-retinoyl-beta-glucuronide + UDP  (cytosol)
   Genes: UGT2B10 or UGT2A3 or UGT2B28 or UGT3A1 or UGT2B4 or UGT1A6 or UGT3A2 or UGT2B7 or UGT2A1 or UGT2B15 or UGT2B17 or UGT2B11 or UGT1A5 or UGT1A9 or UGT1A1 or UGT1A8 or UGT1A10 or UGT1A3 or UGT1A7 or UGT1A4
   Evidence: PMID 8295481

46. MAR06672
   13-cis-retinal => retinal  (cytosol)
   Evidence: PMID 9647871 Closed in the default model.

47. MAR06673
   13-cis-retinal => retinal  (endoplasmic reticulum)
   Evidence: PMID 9647871 Closed in the default model.

48. MAR06675, EC 1.2.1.36
   13-cis-retinal + H2O + NAD+ => 13-cis-retinoate + 2 H+ + NADH  (cytosol)
   Genes: ALDH1A2 or ALDH1A1
   Evidence: PMID 10559215, 11007799 Closed in the default model.

49. MAR06661
   13-cis-retinoate => retinoate  (cytosol)
   Genes: GSTM1
   Evidence: PMID 9647871 Closed in the default model.

50. MAR06679, EC 2.4.1.17
   13-cis-retinoate + UDP-glucuronate => 13-cis-retinoyl-glucuronide + UDP  (cytosol)
   Genes: UGT2B10 or UGT2A3 or UGT2B28 or UGT3A1 or UGT2B4 or UGT1A6 or UGT3A2 or UGT2B7 or UGT2A1 or UGT2B15 or UGT2B17 or UGT2B11 or UGT1A5 or UGT1A9 or UGT1A1 or UGT1A8 or UGT1A10 or UGT1A3 or UGT1A7 or UGT1A4
   Evidence: PMID 10702251

51. MAR06687, EC 1.14.-.-
   13-cis-retinoate + H+ + NADPH + O2 => 5,8-epoxy-13-cis-retinoate + H2O + NADP+  (cytosol)
   Genes: CYP26B1
   Evidence: PMID 11221542

52. MAR08699
   13-cis-retinal + H2O + NADP+ <=> 13-cis-retinoate + 2 H+ + NADPH  (cytosol)

53. MAR06676, EC 1.2.1.36
   13-cis-retinal + H2O + NAD+ => 13-cis-retinoate + 2 H+ + NADH  (endoplasmic reticulum)
   Genes: ALDH1A2 or ALDH1A1
   Evidence: PMID 10559215, 11007799 Closed in the default model.

54. MAR06662
   13-cis-retinoate => retinoate  (endoplasmic reticulum)
   Evidence: PMID 9647871 Closed in the default model.

55. MAR06680, EC 2.4.1.17
   13-cis-retinoate + UDP-glucuronate => 13-cis-retinoyl-beta-D-glucuronide + UDP  (endoplasmic reticulum)
   Genes: UGT2B10 or UGT2A3 or UGT2B28 or UGT3A1 or UGT2B4 or UGT1A6 or UGT3A2 or UGT2B7 or UGT2A1 or UGT2B15 or UGT2B17 or UGT2B11 or UGT1A5 or UGT1A9 or UGT1A1 or UGT1A8 or UGT1A10 or UGT1A3 or UGT1A7 or UGT1A4
   Evidence: PMID 10702251

56. MAR06682, EC 1.14.-.-
   13-cis-retinoate + H+ + NADPH + O2 => 4-oxo-13-cis-retinoate + H2O + NADP+  (endoplasmic reticulum)
   Genes: CYP26B1
   Evidence: PMID 12091498, 10823918

57. MAR08717, EC 2.4.1.17
   13-cis-retinoate + UDP-glucuronate => 13-cis-retinoyl-glucuronide + UDP  (endoplasmic reticulum)
   Genes: UGT1A1 or UGT1A8 or UGT1A10 Closed in the default model.

58. MAR06677, EC 1.14.-.-
   13-cis-retinal + H+ + NADPH + O2 => 4-OH-13-cis-retinal + H2O + NADP+  (cytosol)
   Genes: CYP26A1
   Evidence: PMID 9647871

59. MAR06678, EC 1.14.-.-
   13-cis-retinal + H+ + NADPH + O2 => 4-OH-13-cis-retinal + H2O + NADP+  (endoplasmic reticulum)
   Genes: CYP26A1
   Evidence: PMID 9647871

60. MAR06692
   A2PE-H2 + FAD <=> A2PE + FADH2  (cytosol)

61. MAR06693
   A2PE + H2O <=> H+ + N-retinylidene-N-retinylethanolamine + phosphatidate-LD-PE pool  (cytosol)

62. MAR08697, EC 3.1.6.14
   beta-carotene + O2 => 2 retinal  (cytosol)
   Genes: BCO1

63. MAR08710, EC 1.1.1.315
   13-cis-retinal + H+ + NADH => 13-cis-retinol + NAD+  (cytosol)
   Genes: RDH5 Closed in the default model.

Genes: RDH11, DHRS9, RDH8, RDH10, RDH12, DHRS3, HSD17B6, RDH5, ADHFE1, SDR16C5, ADH6, ADH1A, ADH7, ADH1B, ADH5, ADH4, ADH1C, CYP26A1, PNPLA4, LIPE, PNPLA3, LIPG, AADAC, DAGLA, RBP4, CES5A, DAGLB, LIPC, CEL, CES3, CES2, PNLIP, PNPLA2, LIPF, PNLIPRP1, CES1, PNLIPRP3, PNLIPRP2, RPE65, RDH16, RLBP1, DHRS4, DHRS4L2, RBP3, CYP26B1, RBP2, RBP1, ALDH1A2, ALDH1A1, CYP1A2, CYP3A43, CYP2D6, CYP3A5, CYP2C18, CYP2E1, CYP2J2, CYP19A1, CYP1B1, CYP2C9, CYP2C8, CYP1A1, CYP4B1, CYP2U1, CYP3A4, CYP3A7, CYP2C19, CYP2S1, CYP4F11, CYP4Z1, CYP4F12, CYP4X1, CYP4F8, CYP2B6, CYP2F1, CYP2A13, CYP2A7, CYP2A6, GSTM1, UGT2B10, UGT2A3, UGT2B28, UGT3A1, UGT2B4, UGT1A6, UGT3A2, UGT2B7, UGT2A1, UGT2B15, UGT2B17, UGT2B11, UGT1A5, UGT1A9, UGT1A1, UGT1A8, UGT1A10, UGT1A3, UGT1A7, UGT1A4, BCO1